Alternate Carbon Metabolism in an organism or community that the file does not name
Subsystem of SRR9220299.asm1 (Gibbons-Lab/2021_microbiome_course_data), a genome-scale metabolic model of an organism or community that the file does not name. It holds 112 reactions and 82 genes.
The model file names no subsystems; reactions are grouped by the subsystem or pathway that their identifiers have in BiGG, VMH, KEGG or MetaCyc, so a group may be only a fragment of its pathway.

- (S)-Propane-1,2-diol [extracellular space] <-> (S)-Propane-1,2-diol [cytosol]. S-Propane-1,2-diol facilitated transport, encoded by k141_243_9.
- H+ + L-Lactaldehyde + Nicotinamide adenine dinucleotide - reduced <-> (S)-Propane-1,2-diol + Nicotinamide adenine dinucleotide in the cytosol. Lacaldehyde reductase (S-propane-1,2-diol forming) (EC 1.1.1.77), encoded by k141_285_132 or k141_286_2 or k141_335_16 or k141_367_131.
- 3-Hydroxypropanal + H+ + Nicotinamide adenine dinucleotide phosphate - reduced <-> 1,3-Propanediol + Nicotinamide adenine dinucleotide phosphate in the cytosol. 1,3-propanediol dehydrogenase, encoded by k141_335_16.
- 2-dehydro-3-deoxy-D-arabinonate <-> Glycolaldehyde + Pyruvate in the cytosol. 2-dehydro-3-deoxy-D-arabinonate Aldolase, encoded by k141_252_23.
- 2-Dehydro-D-gluconate + H+ + Nicotinamide adenine dinucleotide - reduced -> D-Gluconate + Nicotinamide adenine dinucleotide in the cytosol. 2-dehydro-D-gluconate reductase (NADH), encoded by k141_248_94.
- D-Gluconate + Nicotinamide adenine dinucleotide <-> 5-Dehydro-D-gluconate + H+ + Nicotinamide adenine dinucleotide - reduced in the cytosol. 5-keto-D-gluconate 5-reductase, encoded by k141_327_12.
- 5-Dehydro-D-gluconate + H+ + Nicotinamide adenine dinucleotide phosphate - reduced -> D-Gluconate + Nicotinamide adenine dinucleotide phosphate in the cytosol. 5-dehydro-D-gluconate reductase (EC 1.1.1.69), encoded by k141_327_12.
- ATP + D-Gluconate -> 6-Phospho-D-gluconate + ADP + H+ in the cytosol. Gluconokinase (EC 2.7.1.12), encoded by k141_243_152 or k141_445_30.
- 6-Phospho-D-gluconate + H2O -> D-Gluconate + Phosphate in the cytosol. Phosphogluconate phosphatase, encoded by k141_328_28.
- 5-Dehydro-D-gluconate + H+ + Nicotinamide adenine dinucleotide - reduced <-> L-Idonate + Nicotinamide adenine dinucleotide in the cytosol. L-idonate 5-dehydrogenase (EC 1.1.1.264, 1.1.1.366), no gene assigned.
- 2-Dehydro-D-gluconate + H+ + Nicotinamide adenine dinucleotide phosphate - reduced -> D-Gluconate + Nicotinamide adenine dinucleotide phosphate in the cytosol. 2-dehydro-D-gluconate reductase (NADPH) (EC 1.1.1.215), encoded by k141_248_94.
- N-Acetylneuraminate -> N-Acetyl-D-mannosamine + Pyruvate in the cytosol. N-Acetylneuraminate lyase (EC 4.1.3.3), encoded by k141_252_23.
- N-Acetyl-D-mannosamine + ATP -> N-Acetyl-D-mannosamine 6-phosphate + ADP + H+ in the cytosol. N-acetyl-D-mannosamine kinase (EC 2.7.1.60), encoded by k141_266_38 or k141_266_8.
- N-Acetyl-D-mannosamine 6-phosphate <-> N-Acetyl-D-glucosamine 6-phosphate in the cytosol. N-acetylmannosamine 6-phosphate epimerase (EC 5.1.3.9), no gene assigned.
- N-Acetyl-D-glucosamine 6-phosphate + H2O -> Acetate + D-Glucosamine 6-phosphate in the cytosol. N-acetylglucosamine-6-phosphate deacetylase (EC 3.5.1.25), encoded by k141_205_63 or k141_259_5.
- D-Glucosamine 6-phosphate + H2O -> D-Fructose 6-phosphate + Ammonium in the cytosol. Glucosamine-6-phosphate deaminase (EC 3.5.99.6), encoded by k141_205_62.
- D-Fructose 6-phosphate + H2O -> D-Fructose + Phosphate in the cytosol. D-fructose 6-phosphate phosphatase, encoded by k141_367_47.
- ATP + D-Fructose -> ADP + D-Fructose 6-phosphate + H+ in the cytosol. Hexokinase (D-fructose:ATP) (EC 2.7.1.1, 2.7.1.4), encoded by k141_100_29 or k141_205_58 or k141_205_60 or k141_266_10 or k141_335_13.
- D-Mannitol 1-phosphate + Nicotinamide adenine dinucleotide <-> D-Fructose 6-phosphate + H+ + Nicotinamide adenine dinucleotide - reduced in the cytosol. Mannitol-1-phosphate 5-dehydrogenase (EC 1.1.1.17), no gene assigned.
- D-Mannose 6-phosphate <-> D-Fructose 6-phosphate in the cytosol. Mannose-6-phosphate isomerase (EC 5.3.1.8), encoded by k141_41_24 or k141_446_15.
- Nicotinamide adenine dinucleotide + D-Sorbitol 6-phosphate <-> D-Fructose 6-phosphate + H+ + Nicotinamide adenine dinucleotide - reduced in the cytosol. Sorbitol-6-phosphate dehydrogenase (EC 1.1.1.140), no gene assigned.
- D-Glucose <-> D-Fructose in the cytosol. Xylose isomerase (EC 5.3.1.5), encoded by k141_266_23.
- Adenosine + H2O -> Adenine + D-Ribose in the cytosol. Adenosine hydrolase (EC 3.2.2.1, 3.2.2.7, 3.2.2.8), encoded by k141_243_117 or k141_335_14.
- ATP + D-Ribose -> ADP + H+ + Alpha-D-Ribose 5-phosphate in the cytosol. Ribokinase (EC 2.7.1.15), encoded by k141_100_29 or k141_335_17 or k141_335_7.
- Alpha-D-Ribose 1-phosphate <-> Alpha-D-Ribose 5-phosphate in the cytosol. Phosphopentomutase (EC 5.4.2.2, 5.4.2.7), encoded by k141_252_17 or k141_285_88.
- H2O + Alpha-D-Ribose 5-phosphate -> Phosphate + D-Ribose in the cytosol. Ribose 5-phosphate phosphatase, encoded by k141_367_47.
- Butanol + Nicotinamide adenine dinucleotide <-> Butanal + H+ + Nicotinamide adenine dinucleotide - reduced in the cytosol. Alcohol dehydrogenase (butanol) (EC 1.1.1.-), encoded by k141_285_132 or k141_285_37.
- Butanal + H2O + Nicotinamide adenine dinucleotide -> Butyrate (n-C4:0) + 2 H+ + Nicotinamide adenine dinucleotide - reduced in the cytosol. Aldehyde dehydrogenase (butanal, NAD), encoded by k141_367_131.
- H2O + Nicotinamide adenine dinucleotide + Phenylacetaldehyde <-> 2 H+ + Nicotinamide adenine dinucleotide - reduced + Phenylacetic acid in the cytosol. Aldehyde dehydrogenase (phenylacetaldehyde, NAD) (EC 1.2.1.39, 1.2.1.5), encoded by k141_367_131.
- H2O + Nicotinamide adenine dinucleotide phosphate + Propanal -> 2 H+ + Nicotinamide adenine dinucleotide phosphate - reduced + Propionate (n-C3:0) in the cytosol. Aldehyde dehydrogenase (propanal, NADP), encoded by k141_335_16.
- ADP + Propanoyl phosphate <-> ATP + Propionate (n-C3:0) in the cytosol. Propionate kinase (EC 2.7.2.15), encoded by k141_170_25.
- L-Arabinose <-> L-Ribulose in the cytosol. L-arabinose isomerase (EC 5.3.1.4, 5.3.1.5), encoded by k141_243_154.
- ATP + L-Ribulose -> ADP + H+ + L-Ribulose 5-phosphate in the cytosol. L-ribulokinase (L-ribulose) (EC 2.7.1.16), encoded by k141_205_2 or k141_243_152.
- L-Ribulose 5-phosphate <-> D-Xylulose 5-phosphate in the cytosol. L-ribulose-phosphate 4-epimerase (EC 5.1.3.4), encoded by k141_243_153 or k141_245_8.
- L-ascorbate-6-phosphate + H2O -> 3-keto-L-gulonate-6-phosphate + H+ in the cytosol. L-ascorbate 6-phosphate lactonase (EC 3.1.1.-), no gene assigned.
- 3-keto-L-gulonate-6-phosphate + H+ -> CO2 + L-Xylulose 5-phosphate in the cytosol. 3-keto-L-gulonate 6-phosphate decarboxylase (EC 4.1.1.85), no gene assigned.
- L-Xylulose 5-phosphate -> L-Ribulose 5-phosphate in the cytosol. L-xylulose 5-phosphate 3-epimerase (EC 5.-.-.-, 5.1.3.22), no gene assigned.
- 6-Phospho-beta-D-glucosyl-(1,4)-D-glucose + H2O -> D-Glucose 6-phosphate + D-Glucose in the cytosol. 6-phospho-beta-glucosidase, no gene assigned.
- D-Glucose 1-phosphate <-> D-Glucose 6-phosphate in the cytosol. Phosphoglucomutase (EC 5.4.2.2, 5.4.2.5, 5.4.2.8), encoded by k141_252_17 or k141_285_88.
- Cyclic diguanosine monophosphate + H2O -> 5-Phosphoguanylyl(3->5)guanosine + H+ in the cytosol. 3,5-cyclic-nucleotide phosphodiesterase, encoded by k141_207_41.
- Cytidine + H2O -> Cytosine + D-Ribose in the cytosol. Cytidine hydrolase (EC 3.2.2.3, 3.2.2.8), encoded by k141_335_14.
- Diacetylchitobiose-6-phosphate + H2O -> N-Acetyl-D-glucosamine 6-phosphate + N-Acetyl-D-glucosamine in the cytosol. Diacetylchitobiose-6-phosphate hydrolase, no gene assigned.
- 2,5-diketo-D-gluconate + H+ + Nicotinamide adenine dinucleotide phosphate - reduced -> 2-Dehydro-L-gulonate + Nicotinamide adenine dinucleotide phosphate in the cytosol. 2,5-diketo-D-gluconate reductase, encoded by k141_205_1 or k141_243_171 or k141_266_18.
- 2-Dehydro-L-gulonate + H+ + Nicotinamide adenine dinucleotide - reduced -> L-Idonate + Nicotinamide adenine dinucleotide in the cytosol. 2-dehydro-L-gulonate reductase (NADH), encoded by k141_248_94.
- 2-Dehydro-L-gulonate + H+ + Nicotinamide adenine dinucleotide phosphate - reduced -> L-Idonate + Nicotinamide adenine dinucleotide phosphate in the cytosol. 2-dehydro-L-gulonate reductase (NADPH), encoded by k141_248_94.
- 2,5-diketo-D-gluconate + H+ + Nicotinamide adenine dinucleotide - reduced -> 5-Dehydro-D-gluconate + Nicotinamide adenine dinucleotide in the cytosol. 2,5-diketo-D-gluconate reductase (NADH), encoded by k141_248_94.
- 2,5-diketo-D-gluconate + H+ + Nicotinamide adenine dinucleotide phosphate - reduced -> 5-Dehydro-D-gluconate + Nicotinamide adenine dinucleotide phosphate in the cytosol. 2,5-diketo-D-gluconate reductase (NADPH) (EC 1.1.1.215), encoded by k141_248_94.
- ATP + Deoxyribose -> 2-Deoxy-D-ribose 5-phosphate + ADP + H+ in the cytosol. Deoxyribokinase (EC 2.7.1.15), encoded by k141_100_29 or k141_335_17 or k141_335_7.
- 2-Deoxy-D-ribose 5-phosphate -> Acetaldehyde + Glyceraldehyde 3-phosphate in the cytosol. Deoxyribose-phosphate aldolase (EC 4.1.2.4), no gene assigned.
- Acetaldehyde + H2O + Nicotinamide adenine dinucleotide -> Acetate + 2 H+ + Nicotinamide adenine dinucleotide - reduced in the cytosol. Aldehyde dehydrogenase (acetaldehyde, NAD) (EC 1.2.1.3, 1.2.1.5), encoded by k141_367_131.
- Acetaldehyde + H2O + Nicotinamide adenine dinucleotide phosphate -> Acetate + 2 H+ + Nicotinamide adenine dinucleotide phosphate - reduced in the cytosol. Aldehyde dehydrogenase (acetaldehyde, NADP) (EC 1.2.1.-, 1.2.1.4, 1.2.1.5), encoded by k141_335_16 or k141_367_131.
- Glyceraldehyde 3-phosphate + H2O -> D-Glyceraldehyde + Phosphate in the cytosol. Glyceraldehyde-3-phosphate phosphatase, encoded by k141_367_47.
- D-Glyceraldehyde + H+ + Nicotinamide adenine dinucleotide - reduced <-> Glycerol + Nicotinamide adenine dinucleotide in the cytosol. Alcohol dehydrogenase (glycerol) (EC 1.1.1.21, 1.1.1.72), encoded by k141_285_132 or k141_285_37 or k141_286_2 or k141_335_16 or k141_367_95.
- Glycerol + Nicotinamide adenine dinucleotide -> Dihydroxyacetone + H+ + Nicotinamide adenine dinucleotide - reduced in the cytosol. Glycerol dehydrogenase (EC 1.1.1.6), encoded by k141_335_16.
- Dihydroxyacetone + Phosphoenolpyruvate -> Dihydroxyacetone phosphate + Pyruvate in the cytosol. Dihydroxyacetone phosphotransferase (EC 2.7.1.121), encoded by k141_243_8 or (k141_243_7 and k141_243_8).
- Dihydroxyacetone phosphate + H2O -> Dihydroxyacetone + Phosphate in the cytosol. Alkaline phosphatase (EC 3.1.3.1, 3.1.3.2), encoded by k141_207_16.
- L-Fuculose 1-phosphate <-> Dihydroxyacetone phosphate + L-Lactaldehyde in the cytosol. L-fuculose 1-phosphate aldolase (EC 4.1.2.17), encoded by k141_243_153.
- Glycerol 3-phosphate + Nicotinamide adenine dinucleotide phosphate <-> Dihydroxyacetone phosphate + H+ + Nicotinamide adenine dinucleotide phosphate - reduced in the cytosol. Glycerol-3-phosphate dehydrogenase (NADP) (EC 1.1.1.94), encoded by k141_243_80.
- H2O + L-Lactaldehyde + Nicotinamide adenine dinucleotide -> 2 H+ + L-Lactate + Nicotinamide adenine dinucleotide - reduced in the cytosol. Lactaldehyde dehydrogenase (EC 1.2.1.22), encoded by k141_367_131.
- H+ + L-Lactaldehyde + Nicotinamide adenine dinucleotide phosphate - reduced -> (S)-Propane-1,2-diol + Nicotinamide adenine dinucleotide phosphate in the cytosol. Lacaldehyde reductase (S-propane-1,2-diol forming), encoded by k141_286_2.
- ATP + Glycerol -> ADP + Glycerol 3-phosphate + H+ in the cytosol. Glycerol kinase (EC 2.7.1.30), encoded by k141_205_2.
- D-Fructose 1-phosphate + H2O -> D-Fructose + Phosphate in the cytosol. D-fructose 1-phosphate phosphatase, encoded by k141_367_47.
- H2O + Sucrose 6-phosphate -> D-Fructose + D-Glucose 6-phosphate in the cytosol. Beta-fructofuranosidase (EC 3.2.1.26), encoded by k141_248_25.
- H2O + Melibiose -> D-Galactose + D-Glucose in the cytosol. A-galactosidase (melibiose) (EC 3.2.1.22), encoded by k141_161_7 or k141_248_73.
- ATP + D-Galactose <-> ADP + Alpha-D-Galactose 1-phosphate + H+ in the cytosol. Galactokinase (EC 2.7.1.6), encoded by k141_252_43.
- Alpha-D-Galactose 1-phosphate + UDPglucose <-> D-Glucose 1-phosphate + UDPgalactose in the cytosol. UDPglucose--hexose-1-phosphate uridylyltransferase (EC 2.7.7.12), encoded by k141_252_44.
- Maltopentaose + Phosphate <-> D-Glucose 1-phosphate + Maltotetraose in the cytosol. Maltodextrin phosphorylase (maltopentaose) (EC 2.4.1.1), encoded by k141_368_2.
- Maltohexaose + Phosphate <-> D-Glucose 1-phosphate + Maltopentaose in the cytosol. Maltodextrin phosphorylase (maltohexaose) (EC 2.4.1.1), encoded by k141_368_2.
- Maltoheptaose + Phosphate <-> D-Glucose 1-phosphate + Maltohexaose in the cytosol. Maltodextrin phosphorylase (maltoheptaose) (EC 2.4.1.1), encoded by k141_368_2.
- Maltose + Maltohexaose -> D-Glucose + Maltoheptaose in the cytosol. Amylomaltase (maltohexaose) (EC 2.4.1.25), encoded by k141_285_32 or k141_328_13.
- H2O + Maltoheptaose -> D-Glucose + Maltohexaose in the cytosol. Maltodextrin glucosidase (maltoheptaose) (EC 3.2.1.20), encoded by k141_161_21 or k141_248_73 or k141_293_67.
- H2O + Maltohexaose -> D-Glucose + Maltopentaose in the cytosol. Maltodextrin glucosidase (maltohexaose) (EC 3.2.1.20), encoded by k141_161_21 or k141_248_73 or k141_293_67.
- Maltose + Maltopentaose -> D-Glucose + Maltohexaose in the cytosol. Amylomaltase (maltopentaose) (EC 2.4.1.25), encoded by k141_285_32 or k141_328_13.
- H2O + Maltopentaose -> D-Glucose + Maltotetraose in the cytosol. Maltodextrin glucosidase (maltopentaose) (EC 3.2.1.20, 3.2.1.74), encoded by k141_161_21 or k141_248_73 or k141_293_67.
- Maltose + Maltotetraose -> D-Glucose + Maltopentaose in the cytosol. Amylomaltase (maltotetraose) (EC 2.4.1.25), encoded by k141_285_32 or k141_328_13.
- H2O + Maltotetraose -> D-Glucose + Maltotriose in the cytosol. Maltodextrin glucosidase (maltotetraose), encoded by k141_161_21 or k141_248_73 or k141_293_67.
- Maltose + Maltotriose -> D-Glucose + Maltotetraose in the cytosol. Amylomaltase (maltotriose) (EC 2.4.1.25), encoded by k141_285_32 or k141_328_13.
- H2O + Maltotriose -> D-Glucose + Maltose in the cytosol. Maltodextrin glucosidase (maltotriose) (EC 3.2.1.20), encoded by k141_161_21 or k141_248_73 or k141_293_67.
- Trehalose <-> Maltose in the cytosol. Maltose trehalose isomerase (EC 5.4.99.16), encoded by k141_161_19 or k141_161_21 or k141_328_11.
- UDPglucose <-> UDPgalactose in the cytosol. UDPglucose 4-epimerase (EC 5.1.3.2), encoded by k141_243_190 or k141_252_70 or k141_285_102 or k141_285_129.
- Galactitol 1-phosphate + Nicotinamide adenine dinucleotide <-> H+ + Nicotinamide adenine dinucleotide - reduced + D-Tagatose 6-phosphate in the cytosol. Galactitol-1-phosphate dehydrogenase (EC 1.1.1.251), encoded by k141_367_95.
- (3S)-3-Hydroxyadipyl-CoA + Nicotinamide adenine dinucleotide <-> H+ + Nicotinamide adenine dinucleotide - reduced + 3-Oxoadipyl-CoA in the cytosol. 3-hydroxyadipyl-CoA dehydrogenase (NAD+) (EC 1.1.1.157, 1.1.1.35), encoded by k141_248_72.
- Hydroxypyruvate <-> 2-Hydroxy-3-oxopropanoate in the cytosol. Hydroxypyruvate isomerase (EC 5.3.1.22), no gene assigned.
- H+ + Hydroxypyruvate + Nicotinamide adenine dinucleotide - reduced -> (R)-Glycerate + Nicotinamide adenine dinucleotide in the cytosol. Hydroxypyruvate reductase (NADH) (EC 1.1.1.26, 1.1.1.29, 1.1.1.81), encoded by k141_205_17 or k141_205_22 or k141_248_94 or k141_285_29.
- H+ + Hydroxypyruvate + Nicotinamide adenine dinucleotide phosphate - reduced -> (R)-Glycerate + Nicotinamide adenine dinucleotide phosphate in the cytosol. Hydroxypyruvate reductase (NADPH) (EC 1.1.1.79, 1.1.1.81), encoded by k141_205_22 or k141_248_94.
- H2O + Lactose -> D-Galactose + D-Glucose in the cytosol. B-galactosidase (EC 3.2.1.108, 3.2.1.23), encoded by k141_170_20 or k141_367_175 or k141_437_5.
- H2O + Lactose -> D-Galactose + D-Glucose in the periplasm. B-galactosidase (EC 3.2.1.108, 3.2.1.23), encoded by k141_437_5.
- D-Malate + Nicotinamide adenine dinucleotide -> CO2 + Nicotinamide adenine dinucleotide - reduced + Pyruvate in the cytosol. Malate decarboxylating oxidoreductase (decarboxylating) (EC 1.1.1.83), encoded by k141_252_51.
- Flavin adenine dinucleotide oxidized + Isovaleryl-CoA <-> 3-Methylbut-2-enoyl-CoA + Flavin adenine dinucleotide reduced in the cytosol. 3-Methylbutanoyl-CoA:(acceptor) 2,3-oxidoreductase (EC 1.3.8.4, 1.3.8.7, 1.3.99.10), no gene assigned.
- 2-Methylcitrate -> Cis-2-Methylaconitate + H2O in the cytosol. 2-methylcitrate dehydratase (EC 4.2.1.79), no gene assigned.
- Cis-2-Methylaconitate + H2O <-> Methylisocitrate in the cytosol. 2-methylisocitrate dehydratase (EC 4.2.1.99), encoded by k141_100_64.
- H2O + 1-O-methyl-Beta-D-glucuronate -> D-Glucuronate + Methanol in the cytosol. 1-O-Methyl-Beta-D-glucuronidase, encoded by k141_367_84.
- Methanol + Nicotinamide adenine dinucleotide <-> Formaldehyde + H+ + Nicotinamide adenine dinucleotide - reduced in the cytosol. Alcohol dehydrogenase (methanol) (EC 1.1.1.244), encoded by k141_285_132 or k141_286_2.
- H+ + (S)-Methylmalonyl-CoA -> CO2 + Propanoyl-CoA in the cytosol. Methylmalonyl-CoA decarboxylase (EC 4.1.1.41, 4.1.1.9), encoded by k141_253_12.
- Phosphate + Propanoyl-CoA -> Coenzyme A + Propanoyl phosphate in the cytosol. Phosphate acetyltransferase (EC 2.3.1.222, 2.3.1.8), encoded by k141_170_26.
- 2-Oxobutanoate + Coenzyme A -> Formate + Propanoyl-CoA in the cytosol. 2-Oxobutanoate formate lyase (EC 2.3.1.54), encoded by k141_69_14 or (k141_69_14 and k141_69_15).
- 2-Phosphoglycolate + H2O -> Glycolate + Phosphate in the cytosol. Phosphoglycolate phosphatase (EC 3.1.3.18), encoded by k141_328_28 or k141_335_15.
- 2-Demethylmenaquinone 8 + Glycolate -> 2-Demethylmenaquinol 8 + Glyoxylate in the cytosol. Glycolate oxidase, no gene assigned.
- D-Mannose 1-phosphate <-> D-Mannose 6-phosphate in the cytosol. Phosphomannomutase (EC 5.4.2.8), encoded by k141_252_17 or k141_285_88 or k141_293_22.
- H2O + D-Mannose 6-phosphate -> D-Mannose + Phosphate in the cytosol. Mannose 6-phosphate phosphatase, encoded by k141_367_47.
- ATP + D-Mannose -> ADP + H+ + D-Mannose 6-phosphate in the cytosol. Hexokinase (D-mannose:ATP) (EC 2.7.1.1, 2.7.1.7), encoded by k141_205_60 or k141_266_8.
- H+ + D-Lactaldehyde + Nicotinamide adenine dinucleotide phosphate - reduced -> (R)-Propane-1,2-diol + Nicotinamide adenine dinucleotide phosphate in the cytosol. Propane-1,2-diol:NADP+ 1-oxidoreductase (EC 1.1.1), encoded by k141_205_1 or k141_286_2.
- H2O + D-Ribulose 5-phosphate -> Phosphate + D-Ribulose in the cytosol. Ribulose-5-Phosphate Phosphatase, encoded by k141_367_47.
- H2O + Sucrose -> D-Fructose + D-Glucose in the cytosol. Sucrose hydrolyzing enzyme (EC 2.4.1.10, 2.4.1.4, 2.4.1.9, 3.2.1.10, 3.2.1.20, 3.2.1.26, 3.2.1.48), encoded by k141_161_21 or k141_248_25 or k141_259_4.
- H2O + Alpha,alpha'-Trehalose 6-phosphate -> D-Glucose 6-phosphate + D-Glucose in the cytosol. Trehalose-6-phosphate hydrolase (EC 3.2.1.122, 3.2.1.93), encoded by k141_161_21 or k141_259_4.
- H2O + Uridine -> D-Ribose + Uracil in the cytosol. Uridine hydrolase (EC 3.2.2.3), encoded by k141_335_14.
- D-Xylose <-> D-Xylulose in the cytosol. Xylose isomerase (EC 5.3.1.5), encoded by k141_266_23.
- ATP + D-Xylulose -> ADP + H+ + D-Xylulose 5-phosphate in the cytosol. Xylulokinase (EC 2.7.1.17), encoded by k141_205_2 or k141_243_152 or k141_266_37.
- Gamma-glutamyl-gamma-butyraldehyde + H2O + Nicotinamide adenine dinucleotide phosphate <-> Gamma-glutamyl-gamma aminobutyric acid + 2 H+ + Nicotinamide adenine dinucleotide phosphate - reduced in the cytosol. Gamma-glutamyl-gamma aminobutyric acid dehydrogenase (EC 1.2.1.-), no gene assigned.
- Gamma-glutamyl-gamma aminobutyric acid + H2O -> 4-Aminobutanoate + L-Glutamate in the cytosol. Gamma-glutamyl-gamma-aminobutyric acid hydrolase (EC 3.5.1.94), encoded by k141_243_155.
- ATP + L-Glutamate + Putrescine -> ADP + Gamma-glutamyl-putrescine + H+ + Phosphate in the cytosol. Gamma glutamyl putrescine synthase (EC 6.3.1.11), encoded by k141_205_11.
- Gamma-glutamyl-putrescine + H2O + O2 -> Gamma-glutamyl-gamma-butyraldehyde + Hydrogen peroxide + Ammonium in the cytosol. Gamma glutamyl putrescine oxidase, no gene assigned.

Genes: k141_243_9, k141_335_16, k141_252_23, k141_248_94, k141_327_12, k141_243_117, k141_335_14, k141_205_63, k141_259_5, k141_285_132, k141_286_2, k141_285_37, k141_367_95, k141_367_131, k141_207_16, k141_285_32, k141_328_13, k141_266_38, k141_266_8, k141_243_154, k141_207_41, k141_243_8, k141_243_7, k141_205_1, k141_243_171, k141_266_18, k141_100_29, k141_335_17, k141_335_7, k141_367_47, k141_243_153, k141_248_25, k141_243_80, k141_205_62, k141_252_43, k141_161_7, k141_248_73, k141_243_155, k141_205_11, k141_205_2, k141_243_152, k141_445_30, k141_328_28, k141_248_72, k141_205_60, k141_205_58, k141_266_10, k141_335_13, k141_205_17, k141_205_22, k141_285_29, k141_170_20, k141_367_175, k141_437_5, k141_252_51, k141_41_24, k141_446_15, k141_367_84, k141_100_64, k141_161_21, k141_293_67, k141_368_2, k141_253_12, k141_161_19, k141_328_11, k141_69_14, k141_69_15, k141_335_15, k141_252_17, k141_285_88, k141_293_22, k141_170_25, k141_170_26, k141_245_8, k141_259_4, k141_243_190, k141_252_70, k141_285_102, k141_285_129, k141_252_44, k141_266_23, k141_266_37